Nucleotide Salvage Pathway in an organism or community that the file does not name
Subsystem of ML_bin_9_pep (JianfengLiu1/Biohydrogen_GEMs_iMeta), a genome-scale metabolic model of an organism or community that the file does not name. It holds 43 reactions and 23 genes.
The model file names no subsystems; reactions are grouped by the subsystem or pathway that their identifiers have in BiGG, VMH, KEGG or MetaCyc, so a group may be only a fragment of its pathway.

reaction | equation | compartment | EC | gene rule | PMID
Adenylate kinase | AMP + ATP <=> 2 ADP | cytosol | 2.7.4.3 | ML_bin_9_GM001770 | -
Adentylate kinase (GTP) | AMP + GTP <=> ADP + GDP | cytosol | 2.7.4.10, 2.7.4.4 | ML_bin_9_GM001770 or ML_bin_9_GM002009 | -
Adentylate kinase (ITP) | AMP + ITP <=> ADP + IDP | cytosol | - | ML_bin_9_GM001770 | -
Cytidylate kinase (CMP) | ATP + CMP <=> ADP + CDP | cytosol | 2.7.4.14, 2.7.4.25 | ML_bin_9_GM000135 | -
CDP phosphohydrolase | CDP + H2O => CMP + H+ + Phosphate | cytosol | 3.6.1.5, 3.6.1.6 | ML_bin_9_GM001734 | -
Ribonucleoside-diphosphate reductase (CDP) | CDP + Reduced thioredoxin => DCDP + H2O + Oxidized thioredoxin | cytosol | 1.17.4.1 | ML_bin_9_GM001566 or ML_bin_9_GM001939 | -
Cytidylate kinase (dCMP) | ATP + DCMP <=> ADP + DCDP | cytosol | 2.7.4.13, 2.7.4.14, 2.7.4.25 | ML_bin_9_GM000135 | -
Deoxyadenylate kinase | ATP + DAMP <=> ADP + DADP | cytosol | 2.7.4.11, 2.7.4.13, 2.7.4.3 | ML_bin_9_GM001770 | -
Diguanylate cyclase | 2 GTP => Cyclic diguanosine monophosphate + 2 Diphosphate | cytosol | - | ML_bin_9_GM000071 or ML_bin_9_GM000138 or ML_bin_9_GM000331 or ML_bin_9_GM000341 | -
Deoxyuridine phosphorylase | Deoxyuridine + Phosphate <=> 2-Deoxy-D-ribose 1-phosphate + Uracil | cytosol | 2.4.2.1, 2.4.2.2, 2.4.2.3, 2.4.2.4 | ML_bin_9_GM000878 | -
Thymidine phosphorylase | Phosphate + Thymidine <=> 2-Deoxy-D-ribose 1-phosphate + Thymine | cytosol | 2.4.2.2, 2.4.2.4 | ML_bin_9_GM000878 | -
Pyrimidine-nucleoside phosphorylase (uracil) | Phosphate + Uridine <=> Alpha-D-Ribose 1-phosphate + Uracil | cytosol | 2.4.2.2, 2.4.2.3 | ML_bin_9_GM000878 | -
Purine-nucleoside phosphorylase (Guanosine) | Guanosine + Phosphate <=> Guanine + Alpha-D-Ribose 1-phosphate | cytosol | 2.4.2.1, 2.4.2.15 | - | -
Guanine phosphoribosyltransferase | Guanine + 5-Phospho-alpha-D-ribose 1-diphosphate => GMP + Diphosphate | cytosol | 2.4.2.22, 2.4.2.7, 2.4.2.8 | ML_bin_9_GM000155 | -
Guanylate kinase (GMP:ATP) | ATP + GMP <=> ADP + GDP | cytosol | 2.7.4.8 | ML_bin_9_GM002009 | -
5'-nucleotidase (GMP) | GMP + H2O => Guanosine + Phosphate | cytosol | 3.1.3.5 | ML_bin_9_GM000655 | -
Uracil phosphoribosyltransferase | 5-Phospho-alpha-D-ribose 1-diphosphate + Uracil => Diphosphate + UMP | cytosol | 2.4.2.9 | ML_bin_9_GM000686 or ML_bin_9_GM001617 | -
5'-nucleotidase (UMP) | H2O + UMP => Phosphate + Uridine | cytosol | 3.1.3.5 | ML_bin_9_GM000655 | -
UMP kinase | ATP + UMP <=> ADP + UDP | cytosol | 2.7.4.14, 2.7.4.22, 2.7.4.4 | ML_bin_9_GM000135 or ML_bin_9_GM000429 | -
Guanylate cyclase | GTP => 3',5'-Cyclic GMP + Diphosphate | cytosol | 4.6.1.1, 4.6.1.2 | ML_bin_9_GM000341 | -
3',5'-cyclic-nucleotide phosphodiesterase | 3',5'-Cyclic GMP + H2O => GMP + H+ | cytosol | 3.1.4.17, 3.1.4.35 | ML_bin_9_GM000220 | -
Hypoxanthine phosphoribosyltransferase (Hypoxanthine) | Hypoxanthine + 5-Phospho-alpha-D-ribose 1-diphosphate => IMP + Diphosphate | cytosol | 2.4.2.8 | ML_bin_9_GM000155 | -
Linear diguanylate phosphodiesterase | 5-Phosphoguanylyl(3->5)guanosine + H2O => 2 GMP + H+ | cytosol | - | - | -
Nucleoside diphosphatase  GDP | GDP + H2O => GMP + H+ + Phosphate | cytosol | 3.6.1.42, 3.6.1.5, 3.6.1.6 | ML_bin_9_GM001734 | -
Nucleoside diphosphatase  UDP | H2O + UDP => H+ + Phosphate + UMP | cytosol | 3.1.3.2, 3.6.1.5, 3.6.1.6, 3.6.1.9 | ML_bin_9_GM001734 | -
Nucleoside-diphosphate kinase (ATP:UDP) | ATP + UDP <=> ADP + UTP | cytosol | 2.7.4.6 | - | -
Nicotinate-nucleotide adenylyltransferase | ATP + H+ + Nicotinate D-ribonucleotide <=> Deamino-NAD+ + Diphosphate | cytosol | 2.7.7.1, 2.7.7.18 | ML_bin_9_GM001867 | -
5'-nucleotidase (CMP) | CMP + H2O => Cytidine + Phosphate | cytosol | 3.1.3.5, 3.1.3.91 | ML_bin_9_GM000655 | -
5'-nucleotidase (AMP) | AMP + H2O => Adenosine + Phosphate | cytosol | 3.1.3.5 | ML_bin_9_GM000655 | -
Adenosine kinase | Adenosine + ATP => ADP + AMP + H+ | cytosol | 2.7.1.20, 2.7.1.74 | ML_bin_9_GM001770 | -
Nucleoside-triphosphatase (ITP) | H2O + ITP => H+ + IDP + Phosphate | cytosol | 3.6.1.5 | ML_bin_9_GM000322 | -
Nucleoside-triphosphatase (GTP) | GTP + H2O => GDP + H+ + Phosphate | cytosol | 3.6.1.15, 3.6.1.5, 3.6.5.1, 3.6.5.2, 3.6.5.3, 3.6.5.4, 3.6.5.5, 3.6.5.6 | ML_bin_9_GM000322 or ML_bin_9_GM001121 or ML_bin_9_GM001256 or (ML_bin_9_GM001256 and ML_bin_9_GM001893) | -
Nucleoside-triphosphatase (CTP) | CTP + H2O => CDP + H+ + Phosphate | cytosol | 3.6.1.15, 3.6.1.5 | ML_bin_9_GM000322 | -
Nucleoside triphosphate pyrophosphorylase (dgtp) | DGTP + H2O => DGMP + H+ + Diphosphate | cytosol | 3.6.1.-, 3.6.1.19, 3.6.1.9 | - | -
Deoxyguanylate kinase (dGMP:ATP) | ATP + DGMP <=> ADP + DGDP | cytosol | 2.7.4.12, 2.7.4.13, 2.7.4.8 | ML_bin_9_GM002009 | -
Pyruvate kinase(3) | GDP + H+ + Phosphoenolpyruvate => GTP + Pyruvate | cytosol | 2.7.1.40 | - | -
Ribonucleoside-diphosphate reductase (ADP) | ADP + Reduced thioredoxin => DADP + H2O + Oxidized thioredoxin | cytosol | 1.17.4.1 | ML_bin_9_GM001566 or ML_bin_9_GM001939 | -
Ribonucleoside-diphosphate reductase (GDP) | GDP + Reduced thioredoxin => DGDP + H2O + Oxidized thioredoxin | cytosol | 1.17.4.1 | ML_bin_9_GM001566 or ML_bin_9_GM001939 | -
Ribonucleoside-diphosphate reductase (UDP) | Reduced thioredoxin + UDP => DUDP + H2O + Oxidized thioredoxin | cytosol | 1.17.4.1 | ML_bin_9_GM001566 or ML_bin_9_GM001939 | -
Uridylate kinase (dUMP) | ATP + DUMP <=> ADP + DUDP | cytosol | 2.7.4.13, 2.7.4.4, 2.7.4.9 | ML_bin_9_GM000135 or ML_bin_9_GM000429 | -
Thymidylate synthase | DUMP + 5,10-Methylenetetrahydrofolate => 7,8-Dihydrofolate + DTMP | cytosol | 2.1.1.45 | ML_bin_9_GM001369 | -
DTMP kinase | ATP + DTMP <=> ADP + DTDP | cytosol | 2.7.4.12, 2.7.4.13, 2.7.4.9 | - | -
RE2954 | DTDP + H+ + Phosphoenolpyruvate => DTTP + Pyruvate | cytosol | - | - | -